One subsystem of Arabidopsis_thaliana_SEED_model (SysBioInra/RBApy), a genome-scale metabolic model of Arabidopsis thaliana: 3 reactions and 9 genes.
The model file names no subsystems; reactions are grouped by the subsystem or pathway that their identifiers have in BiGG, VMH, KEGG or MetaCyc, so a group may be only a fragment of its pathway.

1. octanoyl CoA ligase d0, EC 6.2.1.3
   ATP + CoA + octanoate => PPi + AMP + H+ + Octanoyl-CoA  (stroma_0)
   Genes: AT4G11030 or LACS2 or LACS8 or LACS1 or LACS3 or LACS4 or LACS9 or LACS6 or LACS7

2. octanoyl CoA ligase r0, EC 6.2.1.3
   ATP + CoA + octanoate => PPi + AMP + H+ + Octanoyl-CoA  (endoplasmic_Reticulum_0)
   Genes: AT4G11030 or LACS2 or LACS8 or LACS1 or LACS3 or LACS4 or LACS9 or LACS6 or LACS7

3. octanoyl CoA ligase x0, EC 6.2.1.3
   ATP + CoA + octanoate => PPi + AMP + H+ + Octanoyl-CoA  (peroxisome_0)
   Genes: AT4G11030 or LACS2 or LACS8 or LACS1 or LACS3 or LACS4 or LACS9 or LACS6 or LACS7

Subsystem: octane oxidation